Glycerophospholipid metabolism in Ruminococcus sp. CAG:624 & UBA6407 & UBA4697 (metagenomic species pangenome msp_0752)
Subsystem of Gut microbiome atlas model msp_0752, a genome-scale metabolic model of Ruminococcus sp. CAG:624 & UBA6407 & UBA4697 (metagenomic species pangenome msp_0752). It holds 11 reactions.
The model file names no subsystems; reactions are grouped by the subsystem or pathway that their identifiers have in BiGG, VMH, KEGG or MetaCyc, so a group may be only a fragment of its pathway.

reaction | equation | compartment | EC | gene rule | PMID
sn-Glycerol-3-phosphate:NAD+ 2-oxidoreductase | NADH + H+ + Glycerone-phosphate => NAD + Glycerol-3-phosphate | cytosol | 1.1.1.8, 1.1.1.94, 1.1.1.261 | - | -
CTP:sn-glycerol-3-phosphate cytidylyltransferase | CTP + Glycerol-3-phosphate <=> PPi + CDPglycerol | cytosol | 2.7.7.39 | - | -
CDPdiacylglycerol:sn-glycerol-3-phosphate 3-phosphatidyltransferase | Glycerol-3-phosphate + CDP-diacylglycerol => CMP + Phosphatidylglycerophosphate | cytosol | 2.7.8.5 | - | -
sn-Glycero-3-phosphocholine glycerophosphohydrolase | H2O + Glycerophosphocholine => Glycerol-3-phosphate + Choline | cytosol | 3.1.4.2, 3.1.4.46 | - | -
sn-Glycero-3-phosphoethanolamine glycerophosphohydrolase | H2O + Glycerophosphoethanolamine => Glycerol-3-phosphate + Aminoethanol | cytosol | 3.1.4.2, 3.1.4.46 | - | -
CTP:phosphatidate cytidyltransferase | CTP + 1,2-diacyl-sn-glycerol 3-phosphate <=> PPi + CDP-diacylglycerol | cytosol | 2.7.7.41 | - | -
Phsophatidyl-L-serine carboxy-lyase | H+ + ps_BS => CO2 + Phosphatidylethanolamine | cytosol | 4.1.1.65 | - | -
S-Adenosyl-L-methionine:phosphatidylethanolamine N-methyltransferase | S-Adenosyl-L-methionine + Phosphatidylethanolamine => S-Adenosyl-homocysteine + H+ + Phosphatidyl-N-methylethanolamine | cytosol | 2.1.1.17 | - | -
S-Adenosyl-L-methionine:phosphatidyl-N-methylethanolamine | S-Adenosyl-homocysteine + H+ + Lecithin => S-Adenosyl-L-methionine + Phosphatidyl-N-dimethylethanolamine | cytosol | 2.1.1.71 | - | -
S-Adenosyl-L-methionine:phosphatidyl-N-methylethanolamine | S-Adenosyl-L-methionine + Phosphatidyl-N-methylethanolamine <=> S-Adenosyl-homocysteine + Phosphatidyl-N-dimethylethanolamine | cytosol | 2.1.1.71 | - | -
cardiolipin synthase | 2 Phosphatidylglycerol <=> Glycerol + Cardiolipin | cytosol | 2.7.8.- | - | -